One subsystem of AC (cumbof/muODE), a genome-scale metabolic model of an organism or community that the file does not name: 15 reactions and 18 genes.

- ATP + Propionate ⇌ ADP + Propionyl phosphate in the cytosol. ATP:propanoate phosphotransferase (EC 2.7.2.15, 2.7.2.1), encoded by CP102254_1_2187.
- Propionate + Lactoyl-CoA ⇌ H+ + L-Lactate + Propionyl-CoA in the cytosol. lactoyl-CoA:propanoate CoA-transferase (EC 2.8.3.1), encoded by (CP102254_1_1139 or CP102254_1_1522 or CP102254_1_3029 or CP102254_1_652) and CP102254_1_651.
- Acetyl-CoA + Propionate ⇌ Acetate + Propionyl-CoA in the cytosol. Acetyl-CoA:propanoate CoA-transferase (EC 2.8.3.1), encoded by (CP102254_1_1139 or CP102254_1_1522 or CP102254_1_3029 or CP102254_1_652) and CP102254_1_651.
- ATP + Acetate ⇌ ADP + Acetylphosphate in the cytosol. ATP:acetate phosphotransferase (EC 2.7.2.1), encoded by CP102254_1_2187.
- Phosphate + Acetyl-CoA ⇌ CoA + Acetylphosphate in the cytosol. acetyl-CoA:phosphate acetyltransferase (EC 2.3.1.8), encoded by CP102254_1_2188.
- Acetate + Butyryl-CoA ⇌ Acetyl-CoA + Butyrate in the cytosol. Butanoyl-CoA:acetate CoA-transferase (EC 2.8.3.8), encoded by (CP102254_1_1139 or CP102254_1_1522 or CP102254_1_3029 or CP102254_1_652) and CP102254_1_651.
- Acetate + Acetoacetyl-CoA ⇌ Acetyl-CoA + Acetoacetate in the cytosol. Acetoacetyl-CoA:acetate CoA-transferase (EC 2.8.3.1, 2.8.3.8), encoded by CP102254_1_651.
- Acetate + Lactoyl-CoA ⇌ H+ + L-Lactate + Acetyl-CoA in the cytosol. rxn03798 (EC 2.8.3.1), encoded by (CP102254_1_1139 or CP102254_1_1522 or CP102254_1_3029 or CP102254_1_652) and CP102254_1_651.
- H+ + Acetyl-CoA + 3-Hydroxy-5-oxohexanoate ⇌ Acetate + 3-Hydroxy-5-oxohexanoyl-CoA in the cytosol. 3-hydroxy-5-oxohexanoyl-CoA:acetate CoA-transferase (EC 2.8.3.1, 2.8.3.8), encoded by (CP102254_1_1139 or CP102254_1_1522 or CP102254_1_3029 or CP102254_1_652) and CP102254_1_651.
- Acetate + Acyl-CoA → H+ + Acetyl-CoA + Alkanate in the cytosol. Acyl-CoA:acetate CoA-transferase (EC 2.8.3.1, 2.8.3.8), encoded by (CP102254_1_1139 or CP102254_1_1522 or CP102254_1_3029 or CP102254_1_652) and CP102254_1_651.
- Acetyl-CoA + Hexanoate ⇌ Acetate + Hexanoyl-CoA in the cytosol. Acetyl-CoA:hexanoate-CoA transferase (EC 2.8.3.1, 2.8.3.8), encoded by (CP102254_1_1139 or CP102254_1_1522 or CP102254_1_3029 or CP102254_1_652) and CP102254_1_651.
- (S)-3-Hydroxybutyryl-CoA ⇌ H2O + Crotonyl-CoA in the cytosol. (S)-3-Hydroxybutanoyl-CoA hydro-lyase (EC 4.2.1.55), encoded by CP102254_1_1140 or CP102254_1_2107.
- (R)-3-Hydroxybutanoyl-CoA ⇌ H2O + Crotonyl-CoA in the cytosol. (3R)-3-Hydroxybutanoyl-CoA hydro-lyase (EC 4.2.1.55), encoded by CP102254_1_1140 or CP102254_1_2107.
- H2O + H+ + Crotonyl-CoA ⇌ 3-Hydroxybutanoyl-CoA in the cytosol. rxn03874 (EC 4.2.1.55), encoded by CP102254_1_1140 or CP102254_1_2107.
- 2 NADH + Crotonyl-CoA + 2 Oxidizedferredoxin → 2 NAD + Butyryl-CoA + 2 Reducedferredoxin in the cytosol. Butyryl-CoA dehydrogenase (Etf complex) (EC 1.3.1.109), encoded by CP102254_1_1077 or CP102254_1_1078 or CP102254_1_1880 or CP102254_1_1881 or CP102254_1_1883 or CP102254_1_2103 or CP102254_1_2104 or CP102254_1_3288 or CP102254_1_3289.

Subsystem: gallate degradation III (anaerobic)